# Nitrogen cycle - Phaeodactylum tricornutum
KEGG pathway pti01310
Organism: Phaeodactylum tricornutum (Eukaryotes > Protists > Stramenopiles > Diatoms)
Genes are placed on KEGG's reference pathway by orthology. The organism may not use every step.
Class: Pathway map

Assimilatory nitrate reduction, nitrate => ammonia (module M00531, complete in this genome)
Step 1: Nitrate => Nitrite. Nitrite + NAD+ + H2O <=> Nitrate + NADH + H+ (R00794, EC 1.7.1.1, 1.7.1.2). Catalysed by nitrate reductase (NAD(P)H): PHATRDRAFT_54983. Alternatively: Nitrite + NADP+ + H2O <=> Nitrate + NADPH + H+ (R00796, EC 1.7.1.2, 1.7.1.3). Catalysed by nitrate reductase (NAD(P)H): PHATRDRAFT_54983.
Step 2: Nitrite => Ammonia. Ammonia + 2 H2O + 6 Oxidized ferredoxin <=> Nitrite + 6 Reduced ferredoxin + 6 H+ (R00790, EC 1.7.7.1). Catalysed by ferredoxin-nitrite reductase: PHATRDRAFT_27757.

Modules complete in this genome
Assimilatory nitrate reduction, nitrate => ammonia (M00531)
